palmitoyl ethanolamide biosynthesis in an organism or community that the file does not name
Subsystem of filtered-Reactions.tbl (DriesClose/Validation-PaRMMoSaHN), a genome-scale metabolic model of an organism or community that the file does not name. It holds 4 reactions and 1 gene.

1. CDP-choline:1,2-diacyl-sn-glycerol cholinephosphotransferase (rxn05971_c0), EC 2.7.8.2, 2.7.8.16
   CDPcholine + 1,2-Diacyl-sn-glycerol → H+ + CMP + Lecithin  (cytosol)
   Genes: MAHDIM_10180
   KEGG R01321; MetaNetX MNXR106923

2. CDP-choline:1-alkyl-2-acetylglycerol cholinephosphotransferase (rxn06652_c0), EC 2.7.8.2, 2.7.8.16
   CDPcholine + 1-Alkyl-2-acetyl-sn-glycerol ⇌ H+ + CMP + 2-Acetyl-1-alkyl-sn-glycero-3-phosphocholine  (cytosol)
   Genes: MAHDIM_10180
   KEGG R04321; MetaNetX MNXR108810

3. CMP-N-trimethyl-2-aminoethylphosphonate:1,2-diacylglycerol cholinephosphotransferase (rxn06812_c0), EC 2.7.8.2, 2.7.8.16
   1,2-Diacyl-sn-glycerol + CMP-2-trimethylaminoethylphosphonate ⇌ H+ + CMP + Diacylglyceryl-2-trimethylaminoethylphosphonate  (cytosol)
   Genes: MAHDIM_10180
   KEGG R04922; MetaNetX MNXR109221

4. rxn07266 (rxn07266_c0), EC 2.7.8.2, 2.7.8.16
   CDPcholine + 1-Alkyl-2-acylglycerol ⇌ H+ + CMP + 1-Radyl-2-acyl-sn-glycero-3-phosphocholine  (cytosol)
   Genes: MAHDIM_10180
   MetaNetX MNXR95531